Transport reactions in Homo sapiens (part 8 of 20)
Subsystem of blankName (saracardoso/Metabolic_Models), a genome-scale metabolic model of Homo sapiens. It holds 4034 reactions and 586 genes.

- proline [cytosol] + H+ [inner mitochondria] → H+ [mitochondria] + proline [mitochondria]. MAR05125, no gene assigned. PMID 11004451. Closed in the default model.
- proline [mitochondria] + H+ [inner mitochondria] → H+ [mitochondria] + proline [cytosol]. MAR05126, no gene assigned. Closed in the default model.
- H+ [lysosome] + proline [lysosome] ⇌ H+ [cytosol] + proline [cytosol]. Transport of L-Proline   via Proton Symport, Reversible, Lysosomal (EC 1.14.11.2), encoded by SLC36A1. PMID 11390972, 11959859.
- proline [cytosol] → proline [mitochondria]. Transport of L-Proline, Mitochondrial (EC 1.5.99.8), no gene assigned. Closed in the default model.
- H2O + L-Prolinylglycine ⇌ glycine + proline in the cytosol. Hydrolysis of Glycylproline, encoded by PEPD. PMID 15552267.
- H2O + Glycylsarcosine ⇌ glycine + sarcosine in the cytosol. Hydrolysis of Glycylsarcosine for Uptake, encoded by TPP1. PMID 6746633, 4778946, 7171621, 3293467.
- H2O + Glycylleucine ⇌ glycine + leucine in the cytosol. Hydrolysis of Glycylleucine, encoded by DPEP1 or CNDP2. PMID 4074331, 964683.
- H2O + Glycylproline ⇌ glycine + proline in the cytosol. Hydrolysis of Prolylglycine, encoded by PEPD. PMID 14580160, 2317925, 18340504.
- glutamate [extracellular] + Na+ [extracellular] + proline [cytosol] → glutamate [cytosol] + Na+ [cytosol] + proline [extracellular]. Glutamate Intake by System Asct-1 Transporter, encoded by SLC1A4. PMID 14502423, 11824937.
- glutamate [cytosol] + H+ [cytosol] → glutamate [mitochondria] + H+ [mitochondria]. MAR05122, encoded by SLC25A22 or SLC25A18. PMID 14598172, 8132483. Closed in the default model.
- glutamate [cytosol] → glutamate [endoplasmic reticulum]. MAR08888, no gene assigned. Closed in the default model.
- glutamate [cytosol] + orotate [extracellular] → glutamate [extracellular] + orotate [cytosol]. Orotate-Glutamate Antiport (EC 3.1.1.31), encoded by SLC22A7. Closed in the default model.
- chloride [extracellular] + glutamate [extracellular] + Na+ [extracellular] → chloride [cytosol] + glutamate [cytosol] + Na+ [cytosol]. Glutamate Transport by B0At3, encoded by CLTRN and SLC6A18. Closed in the default model.
- orotate [cytosol] ⇌ orotate [extracellular]. MAR04875, no gene assigned. PMID 7419607.
- H+ [extracellular] + orotate [extracellular] → H+ [cytosol] + orotate [cytosol]. Orotate Transporter, no gene assigned. PMID 21749716. Closed in the default model.
- chloride [extracellular] + Na+ [extracellular] + proline [extracellular] → chloride [cytosol] + Na+ [cytosol] + proline [cytosol]. MAR09617, encoded by SLC6A7.
- chloride [extracellular] + 2 Na+ [extracellular] + proline [extracellular] → chloride [cytosol] + 2 Na+ [cytosol] + proline [cytosol]. Transport of L-Proline by the Apical Imino Amino Acid Transporters, encoded by CLTRN and SLC6A20. PMID 19657969, 15632147, 18195088, 18400692. Closed in the default model.
- sarcosine [cytosol] ⇌ sarcosine [extracellular]. MAR04982, no gene assigned. PMID 11004451, 4684694, 5096515, 7388024.
- sarcosine [cytosol] ⇌ sarcosine [mitochondria]. MAR08731, no gene assigned.
- sarcosine [cytosol] → sarcosine [peroxisome]. MAR03850, no gene assigned. Closed in the default model.
- ornithine [extracellular] + valine [cytosol] → ornithine [cytosol] + valine [extracellular]. MAR05951, encoded by SLC7A9 and SLC7A6 and SLC3A1. PMID 14770309, 14770310.
- tryptophan [cytosol] + valine [extracellular] → tryptophan [extracellular] + valine [cytosol]. MAR05529, encoded by SLC7A5 or ABCA1. PMID 14770309, 14770310. Closed in the default model.
- Na+ [extracellular] + tryptophan [extracellular] → Na+ [cytosol] + tryptophan [cytosol]. MAR05317, encoded by SLC6A19 or SLC6A14. Closed in the default model.
- tryptophan [cytosol] → tryptophan [extracellular]. MAR05080, encoded by (SLC7A8 and SLC3A2) or SLC7A2 or SLC7A5 or SLC16A10 or SLC36A1 or SLC7A1 or SLC43A1 or SLC7A7 or SLC7A3 or SLC43A2. PMID 12930836, 16288981, 911815, 10049700, 10574970, 11389679, 11557028, 11564694, 12824232, 14574404. Closed in the default model.
- tryptophan [cytosol] + tyrosine [extracellular] ⇌ tryptophan [extracellular] + tyrosine [cytosol]. MAR05524, encoded by SLC7A5. PMID 14770309, 14770310.
- threonine [cytosol] + tryptophan [extracellular] → threonine [extracellular] + tryptophan [cytosol]. MAR05530, encoded by SLC7A5 or ABCA1. PMID 14770309, 14770310. Closed in the default model.
- Na+ [extracellular] + threonine [extracellular] → Na+ [cytosol] + threonine [cytosol]. MAR05326, encoded by SLC6A15 or SLC38A1 or SLC38A2 or SLC38A4 or SLC6A14. PMID 12845534, 10823827, 11452978, 15632147. Closed in the default model.
- threonine [cytosol] + tyrosine [extracellular] → threonine [extracellular] + tyrosine [cytosol]. MAR05547, encoded by SLC7A5 or SLC4A5. PMID 14770309, 14770310. Closed in the default model.
- threonine [cytosol] + valine [extracellular] ⇌ threonine [extracellular] + valine [cytosol]. MAR05572, encoded by SLC7A5. PMID 14770309, 14770310.
- Na+ [extracellular] + serine [cytosol] + threonine [extracellular] → Na+ [cytosol] + serine [extracellular] + threonine [cytosol]. MAR05785, encoded by SLC7A6 or SLC1A5 or SLC1A4. PMID 14770309, 14770310.
- Na+ [extracellular] + serine [extracellular] + valine [cytosol] → Na+ [cytosol] + serine [cytosol] + valine [extracellular]. MAR05643, encoded by SLC7A6 or SLC7A5. PMID 14770309, 14770310.
- Na+ [extracellular] + serine [cytosol] + valine [extracellular] → Na+ [cytosol] + serine [extracellular] + valine [cytosol]. MAR05770, encoded by SLC7A6. PMID 14770309, 14770310.
- Na+ [extracellular] + serine [extracellular] + threonine [cytosol] → Na+ [cytosol] + serine [cytosol] + threonine [extracellular]. MAR05644, encoded by SLC7A6 or SLC1A5 or SLC1A4. PMID 14770309, 14770310.
- cystine [extracellular] + serine [cytosol] → cystine [cytosol] + serine [extracellular]. MAR08687, encoded by SLC7A9 and SLC7A6 and SLC3A1.
- H+ [extracellular] + serine [extracellular] → H+ [cytosol] + serine [cytosol]. MAR06374, encoded by SLC36A1 or SLC36A4 or SLC36A3 or SLC36A2. PMID 12748860. Closed in the default model.
- serine [cytosol] → serine [mitochondria]. MAR05114, encoded by SFXN1 or SFXN3. PMID 30442778.
- serine [cytosol] → serine [peroxisome]. MAR04468, no gene assigned. Closed in the default model.
- Na+ [extracellular] + serine [extracellular] → Na+ [cytosol] + serine [cytosol]. MAR06375, encoded by SLC6A15 or SLC38A1 or SLC38A2 or SLC38A4 or SLC6A19 or SLC6A14. PMID 12845534, 10823827, 11452978, 15632147. Closed in the default model.
- H+ [cytosol] + Na+ [extracellular] + serine [extracellular] → H+ [extracellular] + Na+ [cytosol] + serine [cytosol]. MAR06381, encoded by SLC38A5 or SLC38A1 or SLC38A2 or SLC38A4 or SLC6A14. PMID 12845534. Closed in the default model.
- H+ [cytosol] + 2 Na+ [extracellular] + serine [extracellular] → H+ [extracellular] + 2 Na+ [cytosol] + serine [cytosol]. MAR08735, encoded by SLC38A5.
- chloride [extracellular] + 2 Na+ [extracellular] + serine [extracellular] → chloride [cytosol] + 2 Na+ [cytosol] + serine [cytosol]. MAR09600, encoded by SLC6A9 or SLC6A14. Closed in the default model.
- chloride [extracellular] + Na+ [extracellular] + serine [extracellular] → chloride [cytosol] + Na+ [cytosol] + serine [cytosol]. Serine Transport by B0At3, encoded by CLTRN and SLC6A18. Closed in the default model.
- Na+ [extracellular] + threonine [extracellular] + tryptophan [cytosol] → Na+ [cytosol] + threonine [cytosol] + tryptophan [extracellular]. MAR05787, encoded by SLC7A6. PMID 14770309, 14770310.
- Na+ [extracellular] + threonine [cytosol] + tryptophan [extracellular] → Na+ [cytosol] + threonine [extracellular] + tryptophan [cytosol]. MAR05674, encoded by SLC7A6 or SLC7A5. PMID 14770309, 14770310.
- Na+ [extracellular] + phenylalanine [cytosol] + threonine [extracellular] → Na+ [cytosol] + phenylalanine [extracellular] + threonine [cytosol]. MAR05788, encoded by SLC7A6. PMID 14770309, 14770310.
- Na+ [extracellular] + threonine [cytosol] + tyrosine [extracellular] → Na+ [cytosol] + threonine [extracellular] + tyrosine [cytosol]. MAR05704, encoded by SLC7A6. PMID 14770309, 14770310.
- Na+ [extracellular] + threonine [extracellular] + tyrosine [cytosol] → Na+ [cytosol] + threonine [cytosol] + tyrosine [extracellular]. MAR05789, encoded by SLC7A6. PMID 14770309, 14770310.
- Na+ [extracellular] + threonine [cytosol] + valine [extracellular] → Na+ [cytosol] + threonine [extracellular] + valine [cytosol]. MAR05779, encoded by SLC7A6. PMID 14770309, 14770310.
- Na+ [extracellular] + threonine [extracellular] + valine [cytosol] → Na+ [cytosol] + threonine [cytosol] + valine [extracellular]. MAR05794, encoded by SLC7A6. PMID 14770309, 14770310.
- ornithine [extracellular] + threonine [cytosol] → ornithine [cytosol] + threonine [extracellular]. MAR05952, encoded by SLC7A9 and SLC7A6 and SLC3A1. PMID 14770309, 14770310.
- chloride [extracellular] + 2 Na+ [extracellular] + threonine [extracellular] → chloride [cytosol] + 2 Na+ [cytosol] + threonine [cytosol]. Transport of L-Threonine by Atb0 Transporter, encoded by SLC6A14. PMID 18195088. Closed in the default model.
- threonine [cytosol] → threonine [mitochondria]. MAR05117, no gene assigned. PMID 911815, 12930836, 16288981. Closed in the default model.
- tyrosine [cytosol] + valine [extracellular] ⇌ tyrosine [extracellular] + valine [cytosol]. MAR05546, encoded by SLC7A5. PMID 14770309, 14770310.
- Na+ [extracellular] + tyrosine [extracellular] → Na+ [cytosol] + tyrosine [cytosol]. MAR05318, encoded by SLC6A19 or SLC6A14. Closed in the default model.
- tyrosine [cytosol] → tyrosine [extracellular]. MAR05074, encoded by (SLC7A8 and SLC3A2) or SLC7A2 or SLC7A5 or SLC16A10 or SLC36A1 or SLC7A1 or SLC43A1 or SLC7A7 or SLC7A3 or SLC43A2. PMID 12930836, 16288981, 911815, 10049700, 10574970, 11389679, 11557028, 11564694, 12824232, 14574404. Closed in the default model.
- Na+ [extracellular] + tryptophan [cytosol] + tyrosine [extracellular] → Na+ [cytosol] + tryptophan [extracellular] + tyrosine [cytosol]. MAR05697, encoded by SLC7A6. PMID 14770309, 14770310.
- Na+ [extracellular] + tryptophan [extracellular] + tyrosine [cytosol] → Na+ [cytosol] + tryptophan [cytosol] + tyrosine [extracellular]. MAR05668, encoded by SLC7A6 or SLC7A5. PMID 14770309, 14770310.
- Na+ [extracellular] + tryptophan [cytosol] + valine [extracellular] → Na+ [cytosol] + tryptophan [extracellular] + valine [cytosol]. MAR05772, encoded by SLC7A6. PMID 14770309, 14770310.
- Na+ [extracellular] + tryptophan [extracellular] + valine [cytosol] → Na+ [cytosol] + tryptophan [cytosol] + valine [extracellular]. MAR05673, encoded by SLC7A6 or SLC7A5. PMID 14770309, 14770310.
- tryptophan [cytosol] + 3-hydroxy-L-kynurenine [extracellular] ⇌ 3-hydroxy-L-kynurenine [cytosol] + tryptophan [extracellular]. Transport of 3-Hydroxy-L-Kynurenine, encoded by SLC7A5.
- chloride [extracellular] + 2 Na+ [extracellular] + tryptophan [extracellular] → chloride [cytosol] + 2 Na+ [cytosol] + tryptophan [cytosol]. Transport of L-Tryptophan by Atb0 Transporter, encoded by SLC6A14. PMID 18195088. Closed in the default model.
- chloride [extracellular] + Na+ [extracellular] + tryptophan [extracellular] → chloride [cytosol] + Na+ [cytosol] + tryptophan [cytosol]. Tyrptophan Transport by B0At3, encoded by CLTRN and SLC6A18. Closed in the default model.
- Na+ [extracellular] + tyrosine [cytosol] + valine [extracellular] → Na+ [cytosol] + tyrosine [extracellular] + valine [cytosol]. MAR05774, encoded by SLC7A6. PMID 14770309, 14770310.
- Na+ [extracellular] + tyrosine [extracellular] + valine [cytosol] → Na+ [cytosol] + tyrosine [cytosol] + valine [extracellular]. MAR05703, encoded by SLC7A6. PMID 14770309, 14770310.
- tyrosine [cytosol] + H+ [inner mitochondria] → H+ [mitochondria] + tyrosine [mitochondria]. MAR05099, no gene assigned. PMID 12930836, 16288981, 911815, 10049700, 10574970, 11389679, 11557028, 11564694, 12824232, 14574404. Closed in the default model.
- tyrosine [cytosol] → tyrosine [mitochondria]. Vesicular Transport, no gene assigned. PMID 10049700, 10574970, 11389679, 11557028, 11564694, 12824232, 12930836, 14574404, 16288981, 911815. Closed in the default model.
- chloride [extracellular] + 2 Na+ [extracellular] + valine [extracellular] → chloride [cytosol] + 2 Na+ [cytosol] + valine [cytosol]. MAR09598, encoded by SLC6A9 or SLC6A14. Closed in the default model.
- valine [cytosol] + H+ [inner mitochondria] → H+ [mitochondria] + valine [mitochondria]. MAR05118, no gene assigned. Closed in the default model.
- valine [cytosol] ⇌ valine [mitochondria]. Valine Reversible Mitochondrial Transport, no gene assigned. PMID 11004451.
- chloride [extracellular] + Na+ [extracellular] + valine [extracellular] → chloride [cytosol] + Na+ [cytosol] + valine [cytosol]. Valine Transport by B0At3, encoded by CLTRN and SLC6A18. Closed in the default model.
- chloride [extracellular] + 2 Na+ [extracellular] + tyrosine [extracellular] → chloride [cytosol] + 2 Na+ [cytosol] + tyrosine [cytosol]. Transport of L-Tyrosine by Atb0 Transporter, encoded by SLC6A14. PMID 18195088. Closed in the default model.
- chloride [extracellular] + Na+ [extracellular] + tyrosine [extracellular] → chloride [cytosol] + Na+ [cytosol] + tyrosine [cytosol]. Tyrosine Transport by B0At3, encoded by CLTRN and SLC6A18. Closed in the default model.
- citrulline [cytosol] + ornithine [mitochondria] → citrulline [mitochondria] + ornithine [cytosol]. Mitochondrial Carrier (Mc) Tcdb:2.A.29.19.1, encoded by SLC25A2. PMID 14770309, 14770310. Closed in the default model.
- citrulline [mitochondria] → citrulline [cytosol]. Citrulline Mitochondrial Transport via Proton Antiport (EC 3.2.1.14), encoded by SLC25A15 or SLC25A2. PMID 14598172. Closed in the default model.
- H+ [cytosol] + lysine [mitochondria] → H+ [mitochondria] + lysine [cytosol]. MAR06321, encoded by SLC25A15 or SLC25A2. PMID 14598172, 8132483. Closed in the default model.
- lysine [extracellular] + Na+ [extracellular] → lysine [cytosol] + Na+ [cytosol]. MAR08917, encoded by SLC22A5 or SLC6A14. Closed in the default model.
- chloride [extracellular] + lysine [extracellular] + 2 Na+ [extracellular] → chloride [cytosol] + lysine [cytosol] + 2 Na+ [cytosol]. MAR09596, encoded by SLC6A9 or SLC6A14. Closed in the default model.
- chloride [extracellular] + methionine [extracellular] + 2 Na+ [extracellular] → chloride [cytosol] + methionine [cytosol] + 2 Na+ [cytosol]. MAR09597, encoded by SLC6A9 or SLC6A14. Closed in the default model.
- chloride [extracellular] + methionine [extracellular] + Na+ [extracellular] → chloride [cytosol] + methionine [cytosol] + Na+ [cytosol]. Methionine Transport by B0At3, encoded by CLTRN and SLC6A18. Closed in the default model.
- phenylalanine [cytosol] + H+ [inner mitochondria] → H+ [mitochondria] + phenylalanine [mitochondria]. MAR05115, no gene assigned.
- phenylalanine [mitochondria] + H+ [inner mitochondria] → H+ [mitochondria] + phenylalanine [cytosol]. MAR05116, no gene assigned. Closed in the default model.
- phenylalanine [cytosol] + kynurenine [extracellular] → kynurenine [cytosol] + phenylalanine [extracellular]. Transport of L-Kynurenine, encoded by SLC7A8. Closed in the default model.
- isoleucine [cytosol] + H+ [inner mitochondria] → H+ [mitochondria] + isoleucine [mitochondria]. MAR05107, no gene assigned. Closed in the default model.
- isoleucine [cytosol] ⇌ isoleucine [mitochondria]. Transport of Isoleucine, Mitochondrial (EC 1.1.1.42), no gene assigned. PMID 11004451.
- histidine [cytosol] + H+ [inner mitochondria] → H+ [mitochondria] + histidine [mitochondria]. MAR06325, encoded by SLC25A2. Closed in the default model.
- histidine [mitochondria] + H+ [inner mitochondria] → H+ [mitochondria] + histidine [cytosol]. MAR06326, encoded by SLC25A2. PMID 14598172, 8132483. Closed in the default model.
- chloride [extracellular] + histidine [extracellular] + 2 Na+ [extracellular] → chloride [cytosol] + histidine [cytosol] + 2 Na+ [cytosol]. MAR09593, encoded by SLC6A9 or SLC6A14. Closed in the default model.
- glutamine [extracellular] + H+ [cytosol] + Na+ [extracellular] → glutamine [cytosol] + H+ [extracellular] + Na+ [cytosol]. MAR06380, encoded by SLC38A5 or SLC38A1 or SLC38A2 or SLC38A4 or SLC6A14. PMID 12845534. Closed in the default model.
- D-serine [cytosol] + glutamine [extracellular] → D-serine [extracellular] + glutamine [cytosol]. MAR08733, encoded by SLC7A10 and SLC3A2. Closed in the default model.
- D-serine [extracellular] → D-serine [cytosol]. MAR09191, encoded by SLC7A10 and SLC3A2. Closed in the default model.
- D-serine [cytosol] + glycine [extracellular] → D-serine [extracellular] + glycine [cytosol]. MAR08734, encoded by SLC7A10 and SLC3A2. Closed in the default model.
- chloride [extracellular] + glutamine [extracellular] + 2 Na+ [extracellular] → chloride [cytosol] + glutamine [cytosol] + 2 Na+ [cytosol]. Transport of L-Glutamine by Atb0 Transporter, encoded by SLC6A14. PMID 18195088. Closed in the default model.
- chloride [extracellular] + glutamine [extracellular] + Na+ [extracellular] → chloride [cytosol] + glutamine [cytosol] + Na+ [cytosol]. Glutamine Transport by B0At3, encoded by CLTRN and SLC6A18. Closed in the default model.
- glycine [extracellular] + H+ [cytosol] + Na+ [extracellular] → glycine [cytosol] + H+ [extracellular] + Na+ [cytosol]. MAR09606, encoded by SLC38A5.
- chloride [extracellular] + glycine [extracellular] + Na+ [extracellular] → chloride [cytosol] + glycine [cytosol] + Na+ [cytosol]. MAR09616, encoded by SLC6A5 or SLC6A9. Closed in the default model.
- putrescine [extracellular] ⇌ putrescine [cytosol]. Diffusion of Putriscine into the Endothelial Cells, no gene assigned. PMID 9505881, 11564949.
- putrescine [cytosol] ⇌ putrescine [mitochondria]. MAR04959, no gene assigned. PMID 1526979.
- alanine [extracellular] + Na+ [extracellular] + trans-4-hydroxy-L-proline [cytosol] → alanine [cytosol] + Na+ [cytosol] + trans-4-hydroxy-L-proline [extracellular]. Transport of Hydroxy-Proline, encoded by SLC1A4. PMID 14502423, 17475673.
- chloride [extracellular] + 2 Na+ [extracellular] + trans-4-hydroxy-L-proline [extracellular] → chloride [cytosol] + 2 Na+ [cytosol] + trans-4-hydroxy-L-proline [cytosol]. Transport of L-Oh-Proline by the Apical Imino Amino Acid Transporters in Kidney And Intestine, encoded by CLTRN and SLC6A20. PMID 19657969, 15632147, 18195088, 18400692, 19184091.
- trans-4-hydroxy-L-proline [extracellular] ⇌ trans-4-hydroxy-L-proline [mitochondria]. Transport of Trans-4-Hydroxy-L-Proline, no gene assigned.
- alanine [extracellular] + chloride [extracellular] + Na+ [extracellular] → alanine [cytosol] + chloride [cytosol] + Na+ [cytosol]. Alanine Transport by B0At3, encoded by CLTRN and SLC6A18. Closed in the default model.
- beta-alanine [extracellular] + chloride [extracellular] + 2 Na+ [extracellular] → beta-alanine [cytosol] + chloride [cytosol] + 2 Na+ [cytosol]. MAR09601, encoded by SLC6A6 or SLC6A9 or SLC6A14. Closed in the default model.
- ATP [cytosol] + 3 beta-alanine [cytosol] + H2O [cytosol] → ADP [cytosol] + 3 beta-alanine [extracellular] + H+ [cytosol] + Pi [cytosol]. MAR07736, encoded by SLC32A1.
- beta-alanine [extracellular] → beta-alanine [cytosol]. MAR04952, no gene assigned. PMID 10721894, 11787643, 12269802, 12504794, 16955229, 17401668, 18599538, 3132542, 487087, 551321, 6418146, 7731061, 8010975, 8382624, 8654117, 8899554, 911815, 917262. Closed in the default model.
- beta-alanine [cytosol] ⇌ beta-alanine [mitochondria]. MAR04953, no gene assigned. PMID 10721894, 11787643, 12269802, 12504794, 16955229, 17401668, 18599538, 3132542, 487087, 551321, 6418146, 7731061, 8010975, 8382624, 8654117, 8899554, 911815, 917262.
- ATP [cytosol] + beta-alanine [cytosol] + H2O [cytosol] → ADP [cytosol] + beta-alanine [extracellular] + H+ [cytosol] + Pi [cytosol]. B-Alanine Secretion via Secretory Vesicle (ATP Driven) (EC 2.3.1.65), encoded by SLC32A1. PMID 12750892, 15383652. Closed in the default model.
- beta-alanine [extracellular] + 2 chloride [extracellular] + 3 Na+ [extracellular] → beta-alanine [cytosol] + 2 chloride [cytosol] + 3 Na+ [cytosol]. MAR09602, encoded by SLC6A12. Closed in the default model.
- beta-alanine [extracellular] + H+ [extracellular] → beta-alanine [cytosol] + H+ [cytosol]. Transport of Beta Alanine by Pat1 in Renal And Intestinal Cells, encoded by SLC36A1. PMID 17123464, 18400692, 11390972, 15345686, 18195088. Closed in the default model.
- betaine [extracellular] + 2 chloride [extracellular] + 3 Na+ [extracellular] → betaine [cytosol] + 2 chloride [cytosol] + 3 Na+ [cytosol]. MAR09603, encoded by SLC6A12. Closed in the default model.
- 4-aminobutyrate [extracellular] + 2 chloride [extracellular] + 3 Na+ [extracellular] → 4-aminobutyrate [cytosol] + 2 chloride [cytosol] + 3 Na+ [cytosol]. MAR09604, encoded by SLC6A12. Closed in the default model.
- 3 4-aminobutyrate [cytosol] + ATP [cytosol] + H2O [cytosol] → 3 4-aminobutyrate [extracellular] + ADP [cytosol] + H+ [cytosol] + Pi [cytosol]. MAR07738, encoded by SLC32A1.
- 4-aminobutyrate [extracellular] + 2 Na+ [extracellular] → 4-aminobutyrate [cytosol] + 2 Na+ [cytosol]. MAR04691, encoded by SLC6A13 or SLC6A12 or SLC6A11 or SLC6A1. Closed in the default model.
- 4-aminobutyrate [cytosol] ⇌ 4-aminobutyrate [mitochondria]. MAR04692, no gene assigned.
- 4-aminobutyrate [cytosol] + ATP [cytosol] + H2O [cytosol] → 4-aminobutyrate [extracellular] + ADP [cytosol] + H+ [cytosol] + Pi [cytosol]. GABA Secretion via Secretory Vesicle (ATP Driven), encoded by SLC32A1. PMID 12750892, 15383652. Closed in the default model.
- 4-aminobutyrate [extracellular] + H+ [extracellular] → 4-aminobutyrate [cytosol] + H+ [cytosol]. MAR08354, encoded by SLC36A1. Closed in the default model.
- 4-aminobutyrate [extracellular] + chloride [extracellular] + 2 Na+ [extracellular] → 4-aminobutyrate [cytosol] + chloride [cytosol] + 2 Na+ [cytosol]. MAR09613, encoded by SLC6A13 or SLC6A11 or SLC6A1. Closed in the default model.
- 4-aminobutyrate [extracellular] + chloride [extracellular] + Na+ [extracellular] → 4-aminobutyrate [cytosol] + chloride [cytosol] + Na+ [cytosol]. GABA Transport by Bgt, encoded by SLC6A12. Closed in the default model.
- chloride [extracellular] + choline [extracellular] + Na+ [extracellular] → chloride [cytosol] + choline [cytosol] + Na+ [cytosol]. MAR09620, encoded by SLC5A7. Closed in the default model.
- choline [cytosol] ⇌ choline [extracellular]. MAR04954, encoded by SLC44A1 or SLC22A2 or SLC44A2 or SLC44A5 or SLC44A3 or SLC22A1 or SLC22A5 or SLC44A4. PMID 16636297, 18632827, 8707261.
- choline [extracellular] + Na+ [extracellular] → choline [cytosol] + Na+ [cytosol]. MAR07734, encoded by SLC5A7. Closed in the default model.
- choline [cytosol] ⇌ choline [mitochondria]. MAR08657, no gene assigned.
- choline [cytosol] → choline [nucleus]. MAR08361, no gene assigned. Closed in the default model.
- choline [cytosol] → choline [Golgi apparatus]. MAR08524, no gene assigned. Closed in the default model.
- choline [cytosol] → choline [endoplasmic reticulum]. MAR08526, no gene assigned. Closed in the default model.
- 2 chloride [extracellular] + H2O [cytosol] → 2 chloride [cytosol] + H2O [extracellular]. Chloride Transport via Hydroxide Antiport (2:1) (EC 2.7.3.2), encoded by SLC26A6. PMID 12759755.
- chloride [extracellular] + Na+ [extracellular] + taurine [extracellular] → chloride [cytosol] + Na+ [cytosol] + taurine [cytosol]. Neurotransmitter:Sodium Symporter (Nss) Tcdb:2.A.22.3.3 (EC 2.3.1.86), encoded by SLC6A6. PMID 12719981.
- taurine [cytosol] ⇌ taurine [peroxisome]. MAR04986, encoded by SLC6A6.
- Na+ [cytosol] + taurine [cytosol] ⇌ Na+ [peroxisome] + taurine [peroxisome]. MAR05452, encoded by SLC6A6.
- taurine [cytosol] → taurine [extracellular]. Secretion of Taurine, no gene assigned. PMID 14992263.
- 2 Na+ [extracellular] + taurine [extracellular] → 2 Na+ [cytosol] + taurine [cytosol]. MAR05451, encoded by SLC6A6.
- H+ [extracellular] + taurine [extracellular] → H+ [cytosol] + taurine [cytosol]. Transport of Taurine by Pat1, encoded by SLC36A1. PMID 19074966, 18195088, 18400692, 15345686, 17123464, 11416204. Closed in the default model.
- chloride [extracellular] + 2 Na+ [extracellular] + guanidinoacetate [extracellular] → chloride [cytosol] + guanidinoacetate [cytosol] + 2 Na+ [cytosol]. Transport of Guanidinoacetic Acid, no gene assigned. Closed in the default model.
- guanidinoacetate [extracellular] ⇌ guanidinoacetate [cytosol]. Transport of Guanidinoacetic Acid, no gene assigned.
- chloride [extracellular] + 2 Na+ [extracellular] + 3-ureidopropionate [extracellular] → 3-ureidopropionate [cytosol] + chloride [cytosol] + 2 Na+ [cytosol]. Transport of 3-Ureidopropionate, no gene assigned. Closed in the default model.
- L-cysteate [cytosol] → L-cysteate [mitochondria]. Transport of L-Cysteate, Diffusion, no gene assigned. Closed in the default model.
- L-carnitine [cytosol] + linoleic-carnitine [peroxisome] → L-carnitine [peroxisome] + linoleic-carnitine [cytosol]. Facilitated Diffusion, no gene assigned. PMID 14598172, 1735445, 18406340, 1988962, 2351134, 2355017, 6361812, 7892212, 8132483.
- linoleic-carnitine [cytosol] + Na+ [cytosol] → Na+ [extracellular] + linoleic-carnitine [extracellular]. Transport of Linoleyl Carnitine, Sodium Symport (EC 3.1.1.4), no gene assigned. Closed in the default model.
- linoleic-carnitine [extracellular] → linoleic-carnitine [cytosol]. Transport of Linoleyl Carnitine, no gene assigned. Closed in the default model.
- linoleic-carnitine [cytosol] → linoleic-carnitine [extracellular]. Transport of Linoleyl Carnitine, Diffusion, no gene assigned. Closed in the default model.
- L-carnitine [cytosol] + arachidonyl-carnitine [peroxisome] → arachidonyl-carnitine [cytosol] + L-carnitine [peroxisome]. Facilitated Diffusion, no gene assigned. PMID 14598172, 1735445, 18406340, 1988962, 2351134, 2355017, 6361812, 7892212, 8132483.
- L-carnitine [endoplasmic reticulum] + oleate [cytosol] ⇌ L-carnitine [cytosol] + oleate [endoplasmic reticulum]. Utilized Transport, no gene assigned. PMID 17466261.
- L-carnitine [endoplasmic reticulum] + stearidonic acid [cytosol] ⇌ L-carnitine [cytosol] + stearidonic acid [endoplasmic reticulum]. Utilized Transport, no gene assigned. PMID 17466261.
- gamma-linolenate [endoplasmic reticulum] + L-carnitine [cytosol] → gamma-linolenate [cytosol] + L-carnitine [endoplasmic reticulum]. Utilized Transport, no gene assigned. PMID 17466261. Closed in the default model.
- ATP [cytosol] + gamma-linolenate [cytosol] + H2O [cytosol] → ADP [cytosol] + gamma-linolenate [extracellular] + H+ [cytosol] + Pi [cytosol]. MAR00403, encoded by ABCA1. PMID 16858612.
- gamma-linolenate [extracellular] → gamma-linolenate [cytosol]. MAR00400, encoded by SLC27A6 or FABP3 or SLC27A1 or CD36 or SLC27A3 or FABP2 or FABP1 or FABP7 or FABP5 or SLC27A4 or FABP6 or FABP4 or FABP12 or FABP9. PMID 12883891, 12856180, 11023036, 1554704, 18021224, 4553030, 793184, 8725559, 8781017, 12739169. Closed in the default model.
- L-carnitine [endoplasmic reticulum] + linoleate [cytosol] → L-carnitine [cytosol] + linoleate [endoplasmic reticulum]. Utilized Transport, no gene assigned. PMID 17466261. Closed in the default model.
- L-carnitine [cytosol] + linolenate [endoplasmic reticulum] → L-carnitine [endoplasmic reticulum] + linolenate [cytosol]. Utilized Transport, no gene assigned. PMID 17466261. Closed in the default model.
- L-carnitine [endoplasmic reticulum] + palmitolate [cytosol] ⇌ L-carnitine [cytosol] + palmitolate [endoplasmic reticulum]. Utilized Transport, no gene assigned. PMID 17466261.
- dihomo-gamma-linolenate [endoplasmic reticulum] + L-carnitine [cytosol] → dihomo-gamma-linolenate [cytosol] + L-carnitine [endoplasmic reticulum]. Utilized Transport, no gene assigned. PMID 17466261. Closed in the default model.
- ATP [cytosol] + dihomo-gamma-linolenate [cytosol] + H2O [cytosol] → ADP [cytosol] + dihomo-gamma-linolenate [extracellular] + H+ [cytosol] + Pi [cytosol]. MAR00407, encoded by ABCA1. PMID 16858612. Closed in the default model.
- dihomo-gamma-linolenate [extracellular] → dihomo-gamma-linolenate [cytosol]. MAR00404, encoded by SLC27A6 or FABP3 or SLC27A1 or CD36 or SLC27A3 or FABP2 or FABP1 or FABP7 or FABP5 or SLC27A4 or FABP6 or FABP4 or FABP12 or FABP9. PMID 12856180, 12883891, 11023036, 1554704, 18021224, 4553030, 793184, 8725559, 8781017, 12739169.
- L-carnitine [extracellular] + palmitolate [cytosol] ⇌ L-carnitine [cytosol] + palmitolate [extracellular]. Transport of Hexadecenoate (N-C16:1) via Carnitine Antiport (EC 2.7.8.27), no gene assigned. PMID 22041191.
- palmitolate [extracellular] → palmitolate [cytosol]. MAR00225, encoded by SLC27A6 or FABP3 or SLC27A1 or CD36 or SLC27A3 or FABP2 or FABP1 or FABP7 or FABP5 or SLC27A4 or FABP6 or FABP4 or FABP12 or FABP9. PMID 12856180, 12883891, 11023036, 1554704, 18021224, 4553030, 793184, 8725559, 8781017, 12739169. Closed in the default model.
- ATP [cytosol] + H2O [cytosol] + palmitolate [cytosol] → ADP [cytosol] + H+ [cytosol] + palmitolate [extracellular] + Pi [cytosol]. MAR00231, encoded by ABCA1. PMID 16858612. Closed in the default model.
- ATP [cytosol] + H2O [cytosol] + linolenate [cytosol] → ADP [cytosol] + H+ [cytosol] + linolenate [extracellular] + Pi [cytosol]. MAR00351, encoded by ABCA1. PMID 16858612. Closed in the default model.
- linolenate [extracellular] → linolenate [cytosol]. MAR00348, encoded by SLC27A6 or FABP3 or SLC27A1 or CD36 or SLC27A3 or FABP2 or FABP1 or FABP7 or FABP5 or SLC27A4 or FABP6 or FABP4 or FABP12 or FABP9. PMID 12883891, 12856180, 11023036, 1554704, 18021224, 4553030, 793184, 8725559, 8781017, 12739169.
- 2 oleate [cytosol] ⇌ 2 oleate [endoplasmic reticulum]. Transport of Octadecenoyl Coeznyme A into the Enterocytes, encoded by FABP1. PMID 9555061, 18511927, 9054409, 9082452, 19019918.
- palmitate [endoplasmic reticulum] → palmitate [cytosol]. Palmitate Er Export, no gene assigned. Closed in the default model.
- ATP [cytosol] + H2O [cytosol] + palmitate [cytosol] → ADP [cytosol] + H+ [cytosol] + palmitate [extracellular] + Pi [cytosol]. MAR00224, encoded by ABCA1. PMID 16858612. Closed in the default model.
- palmitate [extracellular] → palmitate [cytosol]. MAR00216, encoded by SLC27A6 or FABP3 or SLC27A1 or CD36 or SLC27A3 or FABP2 or FABP1 or FABP7 or FABP5 or SLC27A4 or FABP6 or FABP4 or FABP12 or FABP9. PMID 12883891, 12856180, 11023036, 1554704, 18021224, 4553030, 793184, 8725559, 8781017, 12739169. Closed in the default model.
- ATP [cytosol] + H2O [cytosol] + palmitate [cytosol] → ADP [cytosol] + H+ [cytosol] + palmitate [peroxisome] + Pi [cytosol]. ATP-Binding Cassette (ABC) Tcdb:3.A.1.203.3, encoded by ABCD1. PMID 18619829.
- palmitate [peroxisome] → palmitate [cytosol]. MAR09678, no gene assigned.
- Na+ [extracellular] + palmitate [extracellular] → Na+ [cytosol] + palmitate [cytosol]. MAR08939 (EC 6.2.1.-), encoded by SLC27A6 or SLC27A1 or SLC27A3 or SLC27A4.
- ATP [cytosol] + CoA [cytosol] + palmitate [extracellular] → AMP [cytosol] + palmitoyl-CoA [cytosol] + PPi [cytosol]. Transport of Hexadecanoate, encoded by SLC27A4. PMID 10518211, 20086080, 12856180, 26635907.
- ATP [cytosol] + H2O [cytosol] + palmitoyl-CoA [cytosol] → ADP [cytosol] + H+ [cytosol] + palmitoyl-CoA [peroxisome] + Pi [cytosol]. MAR03011, encoded by IDH3G or PDZD4 or ABCD1 or SLC6A8 or PNCK or DUSP9 or SSR4 or SRPK3 or BCAP31 or PLXNB3 or L1CAM. PMID 18619829. Closed in the default model.
- palmitoyl-CoA [cytosol] ⇌ palmitoyl-CoA [peroxisome]. Fatty Acid Intracellular Transport, no gene assigned.
- 2 palmitoyl-CoA [cytosol] ⇌ 2 palmitoyl-CoA [endoplasmic reticulum]. Transport of Palmitoyl Coenzyme A, encoded by FABP1. PMID 9555061, 18511927, 9054409, 9082452, 19019918.
- arachidonate [extracellular] + HCO3- [cytosol] + S-glutathionyl-2-4-dinitrobenzene [cytosol] → arachidonate [cytosol] + HCO3- [extracellular] + S-glutathionyl-2-4-dinitrobenzene [extracellular]. MAR06124, encoded by SLCO1B1. PMID 14579113, 11076396. Closed in the default model.
- arachidonate [extracellular] + HCO3- [cytosol] + S-glutathionyl-ethacrynic acid [cytosol] → arachidonate [cytosol] + HCO3- [extracellular] + S-glutathionyl-ethacrynic acid [extracellular]. MAR06125, encoded by SLCO1B1. PMID 14579113, 11076396. Closed in the default model.
- arachidonate [extracellular] + Na+ [extracellular] → arachidonate [cytosol] + Na+ [cytosol]. MAR08943 (EC 6.2.1.-), encoded by SLC27A6 or SLC27A1 or SLC27A3 or SLC27A4.
- arachidonate [extracellular] + ATP [cytosol] + CoA [cytosol] → AMP [cytosol] + arachidonyl-CoA [cytosol] + PPi [cytosol]. Arachidonate (N-C18:1) Transport by FATP, encoded by SLC27A1 or SLC27A4.
- arachidonyl-CoA [cytosol] + ATP [cytosol] + H2O [cytosol] → ADP [cytosol] + arachidonyl-CoA [peroxisome] + H+ [cytosol] + Pi [cytosol]. MAR03014, encoded by IDH3G or PDZD4 or ABCD1 or SLC6A8 or PNCK or DUSP9 or SSR4 or SRPK3 or BCAP31 or PLXNB3 or L1CAM. PMID 18619829. Closed in the default model.
- arachidonyl-CoA [cytosol] → arachidonyl-CoA [peroxisome]. Fatty Acid Intracellular Transport (EC 2.3.1.21), no gene assigned. Closed in the default model.
- cholate [extracellular] + 2 Na+ [extracellular] → cholate [cytosol] + 2 Na+ [cytosol]. MAR08660, encoded by SLC10A1 or SLC10A2. Closed in the default model.
- cholate [mitochondria] → cholate [cytosol]. MAR01666 (EC 6.2.1.7), encoded by SLC27A5 or SLC27A2. PMID 12543708.
- 5beta-cholestane-3alpha,7alpha-diol [cytosol] ⇌ 5beta-cholestane-3alpha,7alpha-diol [mitochondria]. MAR01679, no gene assigned. PMID 12543708.
- 3alpha,7alpha-dihydroxy-5beta-cholestanate [cytosol] ⇌ 3alpha,7alpha-dihydroxy-5beta-cholestanate [mitochondria]. MAR01694 (EC 2.3.1.176, 2.3.1.16), encoded by ACAA1 or HADHB or MYO5B or ACAA2. PMID 12543708.
- 3alpha,7alpha-dihydroxy-5beta-cholestanate [mitochondria] → 3alpha,7alpha-dihydroxy-5beta-cholestanate [peroxisome]. Lipid, Flip-Flop Intracellular Transport (EC 4.1.1.34), no gene assigned. PMID 12840657. Closed in the default model.
- 3alpha,7alpha-dihydroxy-5beta-cholestanate [cytosol] ⇌ 3alpha,7alpha-dihydroxy-5beta-cholestanate [endoplasmic reticulum]. MAR01695, no gene assigned. PMID 12543708.
- 3alpha,7alpha-dihydroxy-5beta-cholestanate [cytosol] + ATP [cytosol] + H2O [cytosol] → 3alpha,7alpha-dihydroxy-5beta-cholestanate [peroxisome] + ADP [cytosol] + H+ [cytosol] + Pi [cytosol]. MAR01696, encoded by ABCD3. PMID 17173541.
- 25(R)DHCA-CoA [cytosol] ⇌ 25(R)DHCA-CoA [peroxisome]. MAR01701, no gene assigned. PMID 12543708.
- 25(R)DHCA-CoA [endoplasmic reticulum] + 2 ATP [endoplasmic reticulum] + 2 H2O [endoplasmic reticulum] → 25(R)DHCA-CoA [peroxisome] + 2 ADP [endoplasmic reticulum] + 2 H+ [endoplasmic reticulum] + 2 Pi [endoplasmic reticulum]. MAR01702, no gene assigned. PMID 12543708, 17034878. Closed in the default model.
- chenodeoxycholoyl-CoA [cytosol] ⇌ chenodeoxycholoyl-CoA [peroxisome]. MAR01717, no gene assigned. PMID 10884298, 6469982.
- chenodeoxycholoyl-CoA [cytosol] ⇌ chenodeoxycholoyl-CoA [endoplasmic reticulum]. MAR01725, no gene assigned. PMID 10884298, 6469982.
- 5beta-cholestan-3alpha,7alpha,12alpha,24(S)-tetrol [cytosol] → 5beta-cholestan-3alpha,7alpha,12alpha,24(S)-tetrol [mitochondria]. MAR01744, no gene assigned. PMID 12543708.
- 5beta-cholestan-3alpha,7alpha,24(S)-triol [cytosol] → 5beta-cholestan-3alpha,7alpha,24(S)-triol [mitochondria]. MAR01745, no gene assigned. PMID 12543708.
- tetraHCA [mitochondria] → tetraHCA [cytosol]. MAR01752, no gene assigned. PMID 12543708.
- 3,7,24THCA [mitochondria] → 3,7,24THCA [cytosol]. MAR01753, no gene assigned. PMID 12543708.
- 25(R)TetraHCA-CoA [cytosol] → 25(R)TetraHCA-CoA [peroxisome]. MAR01758, no gene assigned. PMID 12543708.
- 3,7,24THCA-CoA [cytosol] → 3,7,24THCA-CoA [peroxisome]. MAR01759, no gene assigned. PMID 12543708.
- 27-hydroxycholesterol [cytosol] ⇌ 27-hydroxycholesterol [mitochondria]. MAR01764, no gene assigned.
- 5beta-cholestane-3alpha,7alpha,12alpha,26-tetrol [cytosol] → 5beta-cholestane-3alpha,7alpha,12alpha,26-tetrol [mitochondria]. MAR01772, no gene assigned. PMID 12543708. Closed in the default model.
- 5beta-cholestane-3alpha,7alpha,26-triol [cytosol] → 5beta-cholestane-3alpha,7alpha,26-triol [mitochondria]. MAR01774, no gene assigned. PMID 12543708. Closed in the default model.
- chenodiol [cytosol] ⇌ chenodiol [endoplasmic reticulum]. MAR01854, no gene assigned. PMID 15975683.
- 2 ATP [peroxisome] + 2 H2O [peroxisome] + taurocholate [peroxisome] → 2 ADP [peroxisome] + 2 H+ [peroxisome] + 2 Pi [peroxisome] + taurocholate [extracellular]. MAR01857, no gene assigned. PMID 12663868, 14716480, 15209530, 15297262, 1599411, 17416343, 9068608. Closed in the default model.
- Na+ [extracellular] + taurocholate [extracellular] → Na+ [cytosol] + taurocholate [cytosol]. MAR01855, encoded by SLC10A1. PMID 6469982. Closed in the default model.
- taurocholate [extracellular] → taurocholate [cytosol]. Bile Acid Intracellular Transport (EC 6.2.1.5), no gene assigned. Closed in the default model.
- ATP [cytosol] + H2O [cytosol] + taurocholate [extracellular] → ADP [cytosol] + H+ [cytosol] + Pi [cytosol] + taurocholate [cytosol]. Bile Acid Transport by ABCa8, encoded by ABCA8. Closed in the default model.
- 2 ATP [peroxisome] + 2 H2O [peroxisome] + taurochenodeoxycholate [peroxisome] → 2 ADP [peroxisome] + 2 H+ [peroxisome] + 2 Pi [peroxisome] + taurochenodeoxycholate [extracellular]. MAR01861, no gene assigned. PMID 15297262, 17416343. Closed in the default model.